One subsystem of AGORA 1.03 Clostridium citroniae WAL-17108, a genome-scale metabolic model of Clostridium citroniae WAL-17108: 14 reactions and 18 genes.

1. Carbamoyl-Phosphate Synthase (Glutamine-Hydrolysing), EC 6.3.5.5
   2 ATP + L-glutamine + H2O + Bicarbonate -> 2 ADP + Carbamoyl phosphate + L-glutamate(1-) + 2 H+ + phosphate  (cytosol)
   Genes: 742733.3.peg.4644 or 742733.3.peg.4645

2. aspartate carbamoyltransferase, EC 2.1.3.2
   L-aspartate(1-) + Carbamoyl phosphate -> N-Carbamoyl-L-aspartate + H+ + phosphate  (cytosol)
   Genes: 742733.3.peg.149

3. Dihydroorotase, EC 3.5.2.3
   (S)-dihydroorotate + H2O <-> N-Carbamoyl-L-aspartate + H+  (cytosol)
   Genes: 742733.3.peg.2350 or 742733.3.peg.2666

4. CTP Synthase (Glutamine), EC 6.3.4.2
   ATP + L-glutamine + H2O + UTP -> ADP + CTP + L-glutamate(1-) + 2 H+ + phosphate  (cytosol)
   Genes: 742733.3.peg.4721

5. dihydoorotic acid dehydrogenase (quinone8)
   (S)-dihydroorotate + Ubiquinone-8 -> Orotate + Ubiquinol-8  (cytosol)
   Genes: 742733.3.peg.1010 or 742733.3.peg.1011

6. Orotidine-5-phosphate pyrophosphate phosphoribosyltransferase
   Orotate + 5-Phospho-alpha-D-ribose 1-diphosphate -> Orotidine 5-phosphate + Diphosphate  (cytosol)
   Genes: 742733.3.peg.893

7. Orotidine-5-Phosphate Decarboxylase, EC 4.1.1.23
   H+ + Orotidine 5-phosphate -> CO2 + UMP  (cytosol)
   Genes: 742733.3.peg.1012

8. dihydroorotic acid (menaquinone-8)
   (S)-dihydroorotate + Menaquinone 8 -> Menaquinol 8 + Orotate  (cytosol)
   Genes: 742733.3.peg.1010 or 742733.3.peg.1011

9. thymidine kinase GTPThymidine
   GTP + Thymidine -> dTMP + GDP + H+  (cytosol)

10. Uridine Kinase (ATP:Uridine), EC 2.7.1.213, 2.7.1.48
   ATP + Uridine -> ADP + H+ + UMP  (cytosol)
   Genes: g.27477.CDS.756

11. uridine kinase (GTP:Uridine), EC 2.7.1.48
   GTP + Uridine -> GDP + H+ + UMP  (cytosol)
   Genes: g.27477.CDS.756

12. Urik3, EC 2.7.1.48
   ITP(3-) + Uridine -> H+ + IDP(3-) + UMP  (cytosol)
   Genes: g.27477.CDS.756

13. uridine kinase (dTTP:Uridine)
   dTTP + Uridine -> dTDP + H+ + UMP  (cytosol)

14. yUMP synthetase
   alpha-D-Ribose 5-phosphate + uracil <-> H2O + Pseudouridine 5-phosphate  (cytosol)
   Genes: (g.27477.CDS.5081 and (g.27477.CDS.5030 or g.27477.CDS.6184)) or (g.27477.CDS.3194 and (g.27477.CDS.3247 or g.27477.CDS.3002) and unknown genes and g.27477.CDS.3131 and unknown gene)

Subsystem: Pyrimidine synthesis